GCF_009874055.1 (pascalaldo/bigg_models_data): Inorganic Ion Transport and Metabolism
Organism: an organism or community that the file does not name
24 reactions and 18 genes.
The model file names no subsystems; reactions are grouped by the subsystem or pathway that their identifiers have in BiGG, VMH, KEGG or MetaCyc, so a group may be only a fragment of its pathway.

reaction | equation | compartment | EC | gene rule | PMID
CAt6pp: Calcium / sodium antiporter (1:1) | Calcium [cytosol] + Sodium [periplasm] <=> Calcium [periplasm] + Sodium [cytosol] | several | - | CLOINNGCF_009874055_12125 | -
CD2tpp: Cadmium (+2) transport in via permease (no H+) | Cadmium [periplasm] => Cadmium [cytosol] | several | - | CLOINNGCF_009874055_20680 | -
FE2abcpp: Iron (II) transport via ABC system (periplasm) | ATP [cytosol] + Fe2+ [periplasm] + H2O [cytosol] => ADP [cytosol] + Fe2+ [cytosol] + H+ [cytosol] + Phosphate [cytosol] | several | - | CLOINNGCF_009874055_06715 or CLOINNGCF_009874055_16020 | -
FE2tpp: Iron (+2) transport in via permease (no H+) | Fe2+ [periplasm] => Fe2+ [cytosol] | several | - | CLOINNGCF_009874055_20680 | -
FEROpp: Ferroxidase | 4 Fe2+ + 4 H+ + O2 => 4 Iron (Fe3+) + 2 H2O | periplasm | 1.16.3.1 | - | -
FE3abcpp: Iron (III) transport via ABC system (periplasm to cytoplasm) | ATP [cytosol] + Iron (Fe3+) [periplasm] + H2O [cytosol] => ADP [cytosol] + Iron (Fe3+) [cytosol] + H+ [cytosol] + Phosphate [cytosol] | several | 3.6.3.30 | CLOINNGCF_009874055_20915 | -
H2SO: Hydrogen sulfide oxidation | Hydrogen sulfide + 2 O2 => 2 H+ + Sulfate | cytosol | - | none (spontaneous) | -
Kabcpp: Potassium ABC transporter (periplasm) | ATP [cytosol] + H2O [cytosol] + Potassium [periplasm] => ADP [cytosol] + H+ [cytosol] + Potassium [cytosol] + Phosphate [cytosol] | several | 3.6.3.10, 3.6.3.12 | CLOINNGCF_009874055_06365 or CLOINNGCF_009874055_06410 or (CLOINNGCF_009874055_06410 and CLOINNGCF_009874055_06415) | -
MG2uabcpp: Magnesium (Mg+2) ABC transporter (ubtake, periplasm) | ATP [cytosol] + H2O [cytosol] + Magnesium [periplasm] => ADP [cytosol] + H+ [cytosol] + Magnesium [cytosol] + Phosphate [cytosol] | several | 3.6.3.2 | CLOINNGCF_009874055_11575 | -
MN2tpp: Manganese transport in via permease (no H+) | Manganese [periplasm] => Manganese [cytosol] | several | - | CLOINNGCF_009874055_20680 | -
MNabc_1: Manganese Mn2 transport via ABC system periplasm | ATP [cytosol] + H2O [cytosol] + Manganese [periplasm] => ADP [cytosol] + H+ [cytosol] + Manganese [cytosol] + Phosphate [cytosol] | several | 3.6.3.35 | CLOINNGCF_009874055_14505 | -
NH4tpp: Ammonia reversible transport (periplasm) | Ammonium [periplasm] <=> Ammonium [cytosol] | several | - | none (spontaneous) | -
O2tpp: O2 transport via diffusion (periplasm) | O2 [periplasm] <=> O2 [cytosol] | several | - | none (spontaneous) | -
PIuabcpp: Phosphate transport via ABC system (uptake, periplasm) | ATP [cytosol] + H2O [cytosol] + Phosphate [periplasm] => ADP [cytosol] + H+ [cytosol] + 2 Phosphate [cytosol] | several | 3.6.3.27 | CLOINNGCF_009874055_11015 | -
SELabcpp: Selenatenate transport via ABC system (periplasm) | ATP [cytosol] + H2O [cytosol] + Selenate [periplasm] => ADP [cytosol] + H+ [cytosol] + Phosphate [cytosol] + Selenate [cytosol] | several | - | CLOINNGCF_009874055_02065 or CLOINNGCF_009874055_16480 or CLOINNGCF_009874055_20120 | -
SELR: Selenate reductase | Menaquinol 8 + Selenate => H2O + Menaquinone 8 + Selenite | cytosol | - | CLOINNGCF_009874055_01450 | -
SELtpp: Selenate transport via proton symport (periplasm) | 2 H+ [periplasm] + Selenate [periplasm] => 2 H+ [cytosol] + Selenate [cytosol] | several | - | CLOINNGCF_009874055_02065 | -
COBALT2abcpp: Cobalt (Co+2) ABC transporter (periplasm) | ATP [cytosol] + Co2+ [cytosol] + H2O [cytosol] => ADP [cytosol] + Co2+ [periplasm] + H+ [cytosol] + Phosphate [cytosol] | several | - | CLOINNGCF_009874055_08425 | -
COBALT2tpp: Cobalt transport in via permease (no H+) | Co2+ [periplasm] => Co2+ [cytosol] | several | - | CLOINNGCF_009874055_20680 | -
Cobalt2abcppI: Cobalt II transport via ABC system periplasm I | ATP [cytosol] + Co2+ [periplasm] + H2O [cytosol] => ADP [cytosol] + Co2+ [cytosol] + H+ [cytosol] + Phosphate [cytosol] | several | - | CLOINNGCF_009874055_08425 | -
ZN2abcpp: Zinc (Zn+2) ABC transporter, efflux (periplasm) | ATP [cytosol] + H2O [cytosol] + Zinc [cytosol] => ADP [cytosol] + H+ [cytosol] + Phosphate [cytosol] + Zinc [periplasm] | several | 3.6.3.5 | CLOINNGCF_009874055_03545 | -
ZN2tpp: Zinc transport in via permease (no H+) | Zinc [periplasm] => Zinc [cytosol] | several | - | CLOINNGCF_009874055_20680 | -
ZNabcpp: Zinc (Zn+2) transport via ABC system (periplasm) | ATP [cytosol] + H2O [cytosol] + Zinc [periplasm] => ADP [cytosol] + H+ [cytosol] + Phosphate [cytosol] + Zinc [cytosol] | several | 3.6.3.5 | CLOINNGCF_009874055_05860 or CLOINNGCF_009874055_14505 | -
Boundary reactions, extracellular space, both ways: Selenite.

Genes: CLOINNGCF_009874055_12125, CLOINNGCF_009874055_20680, CLOINNGCF_009874055_08425, CLOINNGCF_009874055_06715, CLOINNGCF_009874055_16020, CLOINNGCF_009874055_20915, CLOINNGCF_009874055_06365, CLOINNGCF_009874055_06410, CLOINNGCF_009874055_06415, CLOINNGCF_009874055_11575, CLOINNGCF_009874055_14505, CLOINNGCF_009874055_11015, CLOINNGCF_009874055_01450, CLOINNGCF_009874055_02065, CLOINNGCF_009874055_16480, CLOINNGCF_009874055_20120, CLOINNGCF_009874055_03545, CLOINNGCF_009874055_05860